1292.160 (emmamglass/Bacterial_Pathogens_GENRE_Database): Folate biosynthesis
Organism: Staphylococcus warneri
19 reactions and 17 genes.
The model file names no subsystems; reactions are grouped by the subsystem or pathway that their identifiers have in BiGG, VMH, KEGG or MetaCyc, so a group may be only a fragment of its pathway.
Gene identifiers with a prefix, such as gsa:FOC50_08435, appear to be sequence matches in KEGG and can belong to other species.

- H2O + GTP -> Formamidopyrimidine nucleoside triphosphate + H+ in the cytosol. Gtp 8,9-Hydrolase (EC 3.5.4.16), encoded by gsa:FOC50_08435 or sdo:SD1155_05620.
- H2O + Formamidopyrimidine nucleoside triphosphate <-> Formate + 2,5-Diaminopyrimidine nucleoside triphosphate + H+ in the cytosol. Formamidopyrimidine Nucleoside Triphosphate Amidohydrolase (EC 3.5.4.16), encoded by gsa:FOC50_08435 or sdo:SD1155_05620.
- 2,5-Diaminopyrimidine nucleoside triphosphate <-> 2,5-Diamino-6-(5'-triphosphoryl-3',4'-trihydroxy-2'-oxopentyl)- amino-4-oxopyrimidine in the cytosol. 2,5-Diaminopyrimidine Nucleoside Triphosphate Mutase (EC 3.5.4.16), encoded by gsa:FOC50_08435 or sdo:SD1155_05620.
- 2,5-Diamino-6-(5'-triphosphoryl-3',4'-trihydroxy-2'-oxopentyl)- amino-4-oxopyrimidine -> 7,8-Dihydroneopterin 3'-triphosphate + H2O in the cytosol. 2-Amino-4-Hydroxy-6-(Erythro-1,2,3-Trihydroxypropyl) Dihydropteridine Triphosphate Hydrolase (EC 3.5.4.16), encoded by gsa:FOC50_08435 or sdo:SD1155_05620.
- 3 H2O + 7,8-Dihydroneopterin 3'-triphosphate -> 3 Phosphate + 2 H+ + Dihydroneopterin in the cytosol. 2-Amino-4-Hydroxy-6-(Erythro-1,2,3-Trihydroxypropyl) Dihydropteridine Triphosphate Phosphohydrolase (Alkaline Optimum) (EC 3.1.3.1), encoded by spas:STP1_1148 or swa:A284_00870 or llm:llmg_1854.
- Dihydroneopterin <-> Glycolaldehyde + 6-hydroxymethyl dihydropterin in the cytosol. Dihydroneopterin Aldolase (EC 4.1.2.25), encoded by sdo:SD1155_05260.
- 6-hydroxymethyl dihydropterin + ATP <-> 2-Amino-4-hydroxy-6-hydroxymethyl-7-8-dihydropteridinediphosphate + AMP + 2 H+ in the cytosol. 2-amino-4-hydroxy-6-hydroxymethyldihydropteridine diphosphokinase (EC 2.7.6.3), encoded by swa:A284_10770.
- ABEE + 2-Amino-4-hydroxy-6-hydroxymethyl-7-8-dihydropteridinediphosphate -> Dihydropteroate + PPi in the cytosol. (2-amino-4-hydroxy-7,8-dihydropteridin-6-yl)methyl-diphosphate:4-aminobenzoate 2-amino-4-hydroxydihydropteridine-6-methenyltransferase (EC 2.5.1.15), encoded by sdo:SD1155_05255.
- ABEE + 6-hydroxymethyl dihydropterin <-> H2O + Dihydropteroate in the cytosol. 2-Amino-4-hydroxy-6-hydroxymethyl-7,8-dihydropteridine:4- (EC 2.5.1.15), encoded by sdo:SD1155_05255.
- ATP + L-Glutamate + Dihydropteroate -> ADP + Phosphate + H+ + Dihydrofolate in the cytosol. 7,8-dihydrofolate synthetase (EC 6.3.2.12, 6.3.2.17), encoded by swa:A284_05465.
- 7,8-Dihydroneopterin 3'-triphosphate <-> Triphosphate + 6-Pyruvoyltetrahydropterin in the cytosol. 2-Amino-4-Hydroxy-6-(Erythro-1,2,3-Trihydroxypropyl) Dihydropteridine Triphosphate Lyase (EC 4.2.3.12), encoded by sdo:SD1155_06325.
- H2O + 7,8-Dihydroneopterin 3'-triphosphate <-> 2-amino-4-oxo-3,4,5,6,7,8-hexahydropteridine-6-carboxylate + H+ + Acetaldehyde + Triphosphate in the cytosol. 7,8-Dihydroneopterin 3'-Triphosphate Acetaldehyde-Lyase (6-Carboxy-5,6,7,8-Tetrahydropterin And Triphosphate-Forming) (EC 4.1.2.50), encoded by sdo:SD1155_06325.
- H2O + GTP -> 8-amino-2,12,12-trihydroxy-4,4a,5a,6,9,10,11,11a,12,12a-decahydro-[1,3,2]dioxaphosphinino[4',5':5,6]pyrano[3,2-g]pteridine 2-oxide + PPi + H+ in the cytosol. Molybdenum Cofactor Biosynthesis Protein 1 (EC 4.1.99.18), encoded by spas:STP1_0744.
- 2-amino-4-oxo-4,7-dihydro-3H-pyrrolo[2,3-d]pyrimidine-5-carboxylate + ATP + NH3 -> 7-Cyano-7-deazaguanine + H2O + ADP + Phosphate + H+ in the cytosol. 7-carboxy-7-carbaguanine:ammonia ligase (ADP-forming) (EC 6.3.4.20), encoded by sdo:SD1155_06330.
- 2 NADP + Base Q <-> 7-Cyano-7-deazaguanine + 2 NADPH + 3 H+ in the cytosol. 7-Aminomethyl-7-Carbaguanine:Nadp+ Oxidoreductase (EC 1.7.1.13), encoded by lfa:LFA_3198 or sdo:SD1155_06415.
- L-Glutamine + Chorismate <-> L-Glutamate + ADC in the cytosol. Aminodeoxychorismate Synthase (EC 2.6.1.85), encoded by sdo:SD1155_06340 or sdo:SD1155_06335.
- ATP + L-Glutamate + Tetrahydrofolate <-> THF-L-glutamate + ADP + Phosphate + H+ in the cytosol. Folylpolyglutamate synthase (EC 6.3.2.17), encoded by swa:A284_05465.
- ATP + L-Glutamate <-> ADP + Phosphate + THF-L-glutamate in the cytosol. Tetrahydrofolyl-[Glu](n):L-glutamate gamma-ligase (ADP-forming) (EC 6.3.2.17), encoded by swa:A284_05465.
- ADC -> Pyruvate + H+ + ABEE in the cytosol. Aminodeoxychorismate Lyase (EC 4.1.3.38), encoded by swa:A284_09750.